AGORA2 Sarcina nov ERR171255: Folate metabolism
Organism: Sarcina nov ERR171255
22 reactions and 13 genes.

1. 4-amino-4-deoxychorismate synthase (ADCS), EC 2.6.1.85
   chorismate + L-glutamine => 4-amino-4-deoxychorismate + L-glutamate  (cytosol)
   Genes: ERR171255.contigs.RAST.CDS.1952 or ERR171255.contigs.RAST.CDS.1953

2. 4-aminobenzoate synthase (ADCL), EC 4.1.3.38
   4-amino-4-deoxychorismate => 4-Aminobenzoate + H+ + Pyruvate  (cytosol)
   Genes: ERR171255.contigs.RAST.CDS.1954

3. dihydropteroate synthase (DHPS), EC 2.5.1.15
   2-Amino-4-hydroxy-6-hydroxymethyl-7,8-dihydropteridine + 4-Aminobenzoate => Dihydropteroate + H2O  (cytosol)
   Genes: ERR171255.contigs.RAST.CDS.1957

4. dihydrofolate synthase (DHFS), EC 6.3.2.12
   ATP + Dihydropteroate + L-glutamate => ADP + 7,8-Dihydrofolate + H+ + phosphate  (cytosol)
   Genes: ERR171255.contigs.RAST.CDS.2417 and ERR171255.contigs.RAST.CDS.2417

5. dihydrofolate reductase (DHFOR2), EC 1.5.1.3
   7,8-Dihydrofolate + NADP+ <=> Folate + NADPH  (cytosol)
   Genes: ERR171255.contigs.RAST.CDS.432

6. Dihydrofolate Reductase (DHFR), EC 1.5.1.3
   7,8-Dihydrofolate + H+ + NADPH <=> NADP+ + 5,6,7,8-Tetrahydrofolate  (cytosol)
   Genes: ERR171255.contigs.RAST.CDS.432

7. TetrahydrofolateL-glutamate gamma-ligase (ADP-forming) (FPGS_tm), EC 6.3.2.17
   ATP + L-glutamate + 5,6,7,8-Tetrahydrofolate => ADP + H+ + phosphate + Tetrahydrofolyl-[Glu](2)  (cytosol)
   Genes: ERR171255.contigs.RAST.CDS.2417 and ERR171255.contigs.RAST.CDS.2417

8. Formate-Tetrahydrofolate Ligase (FTHFL), EC 6.3.2.17
   ATP + Formate + 5,6,7,8-Tetrahydrofolate => 10-Formyltetrahydrofolate + ADP + phosphate  (cytosol)
   Genes: ERR171255.contigs.RAST.CDS.935

9. Folylpolyglutamate Synthetase (10Fthf) (FPGS7), EC 6.3.2.17
   10-Formyltetrahydrofolate + ATP + 4 L-glutamate => 10-formyltetrahydrofolate-[Glu](5) + ADP + 3 H2O + H+ + phosphate  (cytosol)
   Genes: ERR171255.contigs.RAST.CDS.2417 and ERR171255.contigs.RAST.CDS.2417

10. Methenyltetrahydrofolate Cyclohydrolase (MTHFC), EC 3.5.4.9
   H2O + 5,10-Methenyltetrahydrofolate <=> 10-Formyltetrahydrofolate + H+  (cytosol)
   Genes: ERR171255.contigs.RAST.CDS.935 or (ERR171255.contigs.RAST.CDS.2509 and ERR171255.contigs.RAST.CDS.2509)

11. dihydropteroate synthase (FOLD3), EC 2.5.1.15
   2-Amino-4-hydroxy-6-hydroxymethyl-7,8-dihydropteridine diphosphate + 4-Aminobenzoate => Dihydropteroate + Diphosphate  (cytosol)
   Genes: ERR171255.contigs.RAST.CDS.1957

12. alkaline phosphatase (Dihydroneopterin) (AKP1), EC 3.1.3.1
   7,8-dihydroneopterin 3-triphosphate(4-) + 3 H2O => Dihydroneopterin + 2 H+ + 3 phosphate  (cytosol)
   Genes: ERR171255.contigs.RAST.CDS.1956

13. dihydroneopterin aldolase (DHNPA), EC 4.1.2.25
   Dihydroneopterin => 2-Amino-4-hydroxy-6-hydroxymethyl-7,8-dihydropteridine + glycolaldehyde  (cytosol)
   Genes: ERR171255.contigs.RAST.CDS.1958

14. 2-amino-4-hydroxy-6-hydroxymethyldihydropteridine diphosphokinase (HPPK), EC 2.7.6.3
   2-Amino-4-hydroxy-6-hydroxymethyl-7,8-dihydropteridine + ATP => 2-Amino-4-hydroxy-6-hydroxymethyl-7,8-dihydropteridine diphosphate + AMP + H+  (cytosol)
   Genes: ERR171255.contigs.RAST.CDS.1958

15. Formiminotetrahydrofolate Cyclodeaminase (Ec 4.3.1.4) (FORTHFC), EC 3.2.1.18
   5-Formiminotetrahydrofolate + 2 H+ <=> 5,10-Methenyltetrahydrofolate + Ammonium  (cytosol)
   Genes: ERR171255.contigs.RAST.CDS.2464

16. Methylenetetrahydrofolate Dehydrogenase (NADP) (MTHFD), EC 1.5.1.5
   5,10-Methylenetetrahydrofolate + NADP+ <=> 5,10-Methenyltetrahydrofolate + NADPH  (cytosol)
   Genes: ERR171255.contigs.RAST.CDS.2509 and ERR171255.contigs.RAST.CDS.2509

17. 5-Formethyltetrahydrofolate Cyclo-Ligase (FTHFCL), EC 6.3.3.2
   5-formyltetrahydrofolate(2-) + ATP => ADP + 5,10-Methenyltetrahydrofolate + phosphate  (cytosol)
   Genes: ERR171255.contigs.RAST.CDS.966

18. methylenetetrahydrofolate reductase NADPH2 (METFR), EC 1.5.1.20
   5-Methyltetrahydrofolate + NADP+ <=> 2 H+ + 5,10-Methylenetetrahydrofolate + NADPH  (cytosol)

19. GTP 7, 8-8, 9-Dihydrolase (r0120), EC 3.5.4.16
   GTP + H2O => Formamidopyrimidine nucleoside triphosphate  (cytosol)
   Genes: ERR171255.contigs.RAST.CDS.1955

20. Formamidopyrimidine Nucleoside Triphosphate 7, 8-8, 9-Dihydrolase (r0775), EC 3.5.4.16
   Formamidopyrimidine nucleoside triphosphate + H2O => 2,5-Diaminopyrimidine nucleoside triphosphate + Formate + H+  (cytosol)
   Genes: ERR171255.contigs.RAST.CDS.1955

21. GTP 7, 8-8, 9-Dihydrolase (r0777), EC 3.5.4.16
   2,5-Diaminopyrimidine nucleoside triphosphate => 2,5-Diamino-6-(5-triphosphoryl-3,4-trihydroxy-2-oxopentyl)- amino-4-oxopyrimidine  (cytosol)
   Genes: ERR171255.contigs.RAST.CDS.1955

22. 2-Amino-4-Hydroxy-6- (Erythro-1, 2, 3-Trihydroxypropyl) Dihydropteridine Triphosphate 7, 8-8, 9-Dihydrolase (r0708), EC 3.5.4.16
   7,8-dihydroneopterin 3-triphosphate(4-) + H2O => 2,5-Diamino-6-(5-triphosphoryl-3,4-trihydroxy-2-oxopentyl)- amino-4-oxopyrimidine  (cytosol)
   Genes: ERR171255.contigs.RAST.CDS.1955

Genes: ERR171255.contigs.RAST.CDS.1954, ERR171255.contigs.RAST.CDS.1952, ERR171255.contigs.RAST.CDS.1953, ERR171255.contigs.RAST.CDS.1956, ERR171255.contigs.RAST.CDS.432, ERR171255.contigs.RAST.CDS.2417, ERR171255.contigs.RAST.CDS.1958, ERR171255.contigs.RAST.CDS.1957, ERR171255.contigs.RAST.CDS.2464, ERR171255.contigs.RAST.CDS.966, ERR171255.contigs.RAST.CDS.935, ERR171255.contigs.RAST.CDS.2509, ERR171255.contigs.RAST.CDS.1955